One subsystem of E. coli wt5h (JBEI/jqmm), a genome-scale metabolic model of Escherichia coli str. K-12 substr. MG1655: 6 reactions and 8 genes.

- Glycolaldehyde + H2O + NAD+ => Glycolate + 2 H + Nicotinamide adenine dinucleotide reduced in the cytosol. Glycolaldehyde dehydrogenase (EC 1.2.1.21), encoded by aldA.
- 10 Formyltetrahydrofolate + H2O => Formate + H + 5 6 7 8 Tetrahydrofolate in the cytosol. Formyltetrahydrofolate deformylase (EC 3.5.1.10), encoded by purU.
- Glycine + NAD+ + 5 6 7 8 Tetrahydrofolate => CO2 + 5 10 Methylenetetrahydrofolate + Nicotinamide adenine dinucleotide reduced + Ammonium in the cytosol. Glycine Cleavage System (EC 1.4.4.2, 1.8.1.4, 2.1.2.10), encoded by gcvH and gcvP and gcvT and lpd.
- 5 10 Methylenetetrahydrofolate + NADP+ <=> H + 5 10 Methenyltetrahydrofolate + Nicotinamide adenine dinucleotide phosphate reduced in the cytosol. Methylenetetrahydrofolate dehydrogenase (NADP) (EC 1.5.1.5), encoded by folD.
- H2O + 5 10 Methenyltetrahydrofolate <=> 10 Formyltetrahydrofolate in the cytosol. Methenyltetrahydrofolate cyclohydrolase (EC 1.5.1.15, 3.5.4.9), encoded by folD.
- H + 5 10 Methylenetetrahydrofolate + Nicotinamide adenine dinucleotide reduced => 5 Methyltetrahydrofolate + NAD+ in the cytosol. 5,10-methylenetetrahydrofolate reductase (NADH) (EC 1.5.1.20), encoded by metF.

Subsystem: Folate Metabolism